# Biosynthesis of secondary metabolites - Kluyveromyces lactis (part 1 of 3)
KEGG pathway kla01110
Organism: Kluyveromyces lactis (Eukaryotes > Fungi > Ascomycetes > Saccharomycetes)
Genes are placed on KEGG's reference pathway by orthology. The organism may not use every step.
Class: Pathway map

[Ergocalciferol biosynthesis, FPP => ergosterol/ergocalciferol (module M00102, complete in this genome)]
Step 1: trans,trans-Farnesyl diphosphate <=> Presqualene diphosphate. 2 trans,trans-Farnesyl diphosphate <=> Diphosphate + Presqualene diphosphate (R00702, EC 2.5.1.21). Catalysed by farnesyl-diphosphate farnesyltransferase: KLLA0_D08866g.
Step 2: Presqualene diphosphate <=> Squalene. Presqualene diphosphate + NADPH + H+ <=> Diphosphate + Squalene + NADP+ (R02872, EC 2.5.1.21). Catalysed by farnesyl-diphosphate farnesyltransferase: KLLA0_D08866g.
Step 3: Squalene <=> (S)-2,3-Epoxysqualene. Squalene + Oxygen + [Reduced NADPH---hemoprotein reductase] <=> (S)-2,3-Epoxysqualene + [Oxidized NADPH---hemoprotein reductase] + H2O (R02874, EC 1.14.14.17). Catalysed by squalene monooxygenase: KLLA0_F15224g.
Step 4: (S)-2,3-Epoxysqualene <=> Lanosterol (R03199, EC 5.4.99.7). Catalysed by lanosterol synthase: KLLA0_B10175g.
Step 5: Lanosterol <=> 4,4-Dimethyl-5alpha-cholesta-8,14,24-trien-3beta-ol. Lanosterol + 3 [Reduced NADPH---hemoprotein reductase] + 3 Oxygen <=> 4,4-Dimethyl-5alpha-cholesta-8,14,24-trien-3beta-ol + Formate + 3 [Oxidized NADPH---hemoprotein reductase] + 4 H2O (R05640, EC 1.14.14.154). Catalysed by sterol 14alpha-demethylase: KLLA0_E03653g.
Step 6: 4,4-Dimethyl-5alpha-cholesta-8,14,24-trien-3beta-ol <=> 14-Demethyllanosterol. 14-Demethyllanosterol + NADP+ <=> 4,4-Dimethyl-5alpha-cholesta-8,14,24-trien-3beta-ol + NADPH + H+ (R05639, EC 1.3.1.70). Catalysed by Delta14-sterol reductase: KLLA0_C12265g.
Step 7: 14-Demethyllanosterol <=> 4alpha-Methylzymosterol-4-carboxylate. 14-Demethyllanosterol + 6 Ferrocytochrome b5 + 3 Oxygen + 6 H+ <=> 4alpha-Methylzymosterol-4-carboxylate + 6 Ferricytochrome b5 + 4 H2O (R07509, EC 1.14.18.9). Catalysed by methylsterol monooxygenase: KLLA0_B08085g.
Step 8: 4alpha-Methylzymosterol-4-carboxylate <=> 3-Keto-4-methylzymosterol. 4alpha-Methylzymosterol-4-carboxylate + NADP+ <=> 3-Keto-4-methylzymosterol + NADPH + H+ + CO2 (R07494, EC 1.1.1.170). Catalysed by sterol-4alpha-carboxylate 3-dehydrogenase (decarboxylating): KLLA0_C18513g.
Step 9: 3-Keto-4-methylzymosterol <=> 4alpha-Methylzymosterol. 3-Keto-4-methylzymosterol + NADPH + H+ <=> 4alpha-Methylzymosterol + NADP+ (R07495, EC 1.1.1.270). Catalysed by 3-keto steroid reductase: KLLA0_F19756g.
Step 10: 4alpha-Methylzymosterol <=> 4alpha-Carboxy-5alpha-cholesta-8,24-dien-3beta-ol. 4alpha-Methylzymosterol + 6 Ferrocytochrome b5 + 3 Oxygen + 6 H+ <=> 4alpha-Carboxy-5alpha-cholesta-8,24-dien-3beta-ol + 6 Ferricytochrome b5 + 4 H2O (R12403, EC 1.14.18.9). Catalysed by methylsterol monooxygenase: KLLA0_B08085g.
Step 11: 4alpha-Carboxy-5alpha-cholesta-8,24-dien-3beta-ol <=> Zymosterone. 4alpha-Carboxy-5alpha-cholesta-8,24-dien-3beta-ol + NADP+ <=> Zymosterone + NADPH + H+ + CO2 (R12404, EC 1.1.1.170). Catalysed by sterol-4alpha-carboxylate 3-dehydrogenase (decarboxylating): KLLA0_C18513g.
Step 12: Zymosterone <=> Zymosterol. Zymosterone + NADPH + H+ <=> Zymosterol + NADP+ (R12405, EC 1.1.1.270). Catalysed by 3-keto steroid reductase: KLLA0_F19756g.
Step 13: Zymosterol <=> Fecosterol. S-Adenosyl-L-methionine + Zymosterol <=> S-Adenosyl-L-homocysteine + Fecosterol (R04427, EC 2.1.1.41). Catalysed by sterol 24-C-methyltransferase: KLLA0_A01738g.
Step 14: Fecosterol <=> Episterol (R07497). Catalysed by C-8 sterol isomerase: KLLA0_F06336g.
Step 15: Episterol <=> 5-Dehydroepisterol. Episterol + 2 Ferrocytochrome b5 + Oxygen + 2 H+ <=> 5-Dehydroepisterol + 2 Ferricytochrome b5 + 2 H2O (R07491, EC 1.14.19.20). Catalysed by Delta7-sterol 5-desaturase: KLLA0_F08855g.
Step 16: 5-Dehydroepisterol <=> Ergosta-5,7,22,24(28)-tetraen-3beta-ol. 5-Dehydroepisterol + NADPH + H+ + Oxygen <=> Ergosta-5,7,22,24(28)-tetraen-3beta-ol + NADP+ + 2 H2O (R07506, EC 1.14.19.41). Catalysed by sterol 22-desaturase: KLLA0_D11242g.
Step 17: Ergosta-5,7,22,24(28)-tetraen-3beta-ol <=> Ergosterol. Ergosterol + NADP+ <=> Ergosta-5,7,22,24(28)-tetraen-3beta-ol + NADPH + H+ (R05641, EC 1.3.1.71). Catalysed by Delta24(24(1))-sterol reductase: KLLA0_A05071g.
Step 18: Ergosterol => Vitamin D2. Ergosterol + hn <=> Vitamin D2 (R03677). Non-enzymatic.

[Valine/isoleucine biosynthesis, pyruvate => valine / 2-oxobutanoate => isoleucine (module M00019, complete in this genome)]
Step 1: Pyruvate <=> (S)-2-Acetolactate. (S)-2-Acetolactate + CO2 <=> 2 Pyruvate (R00226, EC 2.2.1.6). Catalysed by acetolactate synthase I/II/III large subunit: KLLA0_B12584g; acetolactate synthase I/III small subunit: KLLA0_F12364g.
Step 2: (S)-2-Acetolactate <=> 3-Hydroxy-3-methyl-2-oxobutanoic acid (R05071, EC 1.1.1.86). Catalysed by ketol-acid reductoisomerase: KLLA0_A02673g.
Step 3: 3-Hydroxy-3-methyl-2-oxobutanoic acid <=> (R)-2,3-Dihydroxy-3-methylbutanoate. (R)-2,3-Dihydroxy-3-methylbutanoate + NADP+ <=> 3-Hydroxy-3-methyl-2-oxobutanoic acid + NADPH + H+ (R04440, EC 1.1.1.86). Catalysed by ketol-acid reductoisomerase: KLLA0_A02673g.
* Alternative to steps 2-3: (S)-2-Acetolactate => (R)-2,3-Dihydroxy-3-methylbutanoate. (R)-2,3-Dihydroxy-3-methylbutanoate + NADP+ <=> (S)-2-Acetolactate + NADPH + H+ (R04439, EC 1.1.1.86). Catalysed by ketol-acid reductoisomerase: KLLA0_A02673g.
Step 4: (R)-2,3-Dihydroxy-3-methylbutanoate <=> 3-Methyl-2-oxobutanoic acid. (R)-2,3-Dihydroxy-3-methylbutanoate <=> 3-Methyl-2-oxobutanoic acid + H2O (R04441, EC 4.2.1.9). Catalysed by dihydroxy-acid dehydratase: KLLA0_F22022g.
Step 5: 3-Methyl-2-oxobutanoic acid <=> L-Valine. L-Valine + 2-Oxoglutarate <=> 3-Methyl-2-oxobutanoic acid + L-Glutamate (R01214, EC 2.6.1.42). Catalysed by branched-chain amino acid aminotransferase: KLLA0_A10307g.
Step 6: New starting compound: 2-Oxobutanoate <=> (S)-2-Aceto-2-hydroxybutanoate. Pyruvate + 2-Oxobutanoate <=> (S)-2-Aceto-2-hydroxybutanoate + CO2 (R08648, EC 2.2.1.6). Catalysed by acetolactate synthase I/II/III large subunit: KLLA0_B12584g; acetolactate synthase I/III small subunit: KLLA0_F12364g.
Step 7: (S)-2-Aceto-2-hydroxybutanoate <=> (R)-3-Hydroxy-3-methyl-2-oxopentanoate (R05069, EC 1.1.1.86). Catalysed by ketol-acid reductoisomerase: KLLA0_A02673g.
Step 8: (R)-3-Hydroxy-3-methyl-2-oxopentanoate <=> (R)-2,3-Dihydroxy-3-methylpentanoate. (R)-2,3-Dihydroxy-3-methylpentanoate + NADP+ <=> (R)-3-Hydroxy-3-methyl-2-oxopentanoate + NADPH + H+ (R05068, EC 1.1.1.86). Catalysed by ketol-acid reductoisomerase: KLLA0_A02673g.
Step 9: (R)-2,3-Dihydroxy-3-methylpentanoate <=> (S)-3-Methyl-2-oxopentanoic acid. (R)-2,3-Dihydroxy-3-methylpentanoate <=> (S)-3-Methyl-2-oxopentanoic acid + H2O (R05070, EC 4.2.1.9). Catalysed by dihydroxy-acid dehydratase: KLLA0_F22022g.
Step 10: (S)-3-Methyl-2-oxopentanoic acid <=> L-Isoleucine. L-Isoleucine + 2-Oxoglutarate <=> (S)-3-Methyl-2-oxopentanoic acid + L-Glutamate (R02199, EC 2.6.1.42). Catalysed by branched-chain amino acid aminotransferase: KLLA0_A10307g.

[Histidine biosynthesis, PRPP => histidine (module M00026, complete in this genome)]
Step 1: 5-Phospho-alpha-D-ribose 1-diphosphate <=> 1-(5-Phospho-D-ribosyl)-ATP. 1-(5-Phospho-D-ribosyl)-ATP + Diphosphate <=> ATP + 5-Phospho-alpha-D-ribose 1-diphosphate (R01071, EC 2.4.2.17). Catalysed by ATP phosphoribosyltransferase: KLLA0_F27489g.
Step 2: 1-(5-Phospho-D-ribosyl)-ATP <=> Phosphoribosyl-AMP. 1-(5-Phospho-D-ribosyl)-ATP + H2O <=> Phosphoribosyl-AMP + Diphosphate (R04035, EC 3.6.1.31). Catalysed by phosphoribosyl-ATP pyrophosphohydrolase / phosphoribosyl-AMP cyclohydrolase / histidinol dehydrogenase: KLLA0_C01452g.
Step 3: Phosphoribosyl-AMP <=> 5-(5-Phospho-D-ribosylaminoformimino)-1-(5-phosphoribosyl)-imidazole-4-carboxamide. Phosphoribosyl-AMP + H2O <=> 5-(5-Phospho-D-ribosylaminoformimino)-1-(5-phosphoribosyl)-imidazole-4-carboxamide (R04037, EC 3.5.4.19). Catalysed by phosphoribosyl-ATP pyrophosphohydrolase / phosphoribosyl-AMP cyclohydrolase / histidinol dehydrogenase: KLLA0_C01452g.
Step 4: 5-(5-Phospho-D-ribosylaminoformimino)-1-(5-phosphoribosyl)-imidazole-4-carboxamide <=> N-(5'-Phospho-D-1'-ribulosylformimino)-5-amino-1-(5''-phospho-D-ribosyl)-4-imidazolecarboxamide (R04640, EC 5.3.1.16). Catalysed by phosphoribosylformimino-5-aminoimidazole carboxamide ribotide isomerase: KLLA0_D16148g.
Step 5: N-(5'-Phospho-D-1'-ribulosylformimino)-5-amino-1-(5''-phospho-D-ribosyl)-4-imidazolecarboxamide <=> D-erythro-1-(Imidazol-4-yl)glycerol 3-phosphate. N-(5'-Phospho-D-1'-ribulosylformimino)-5-amino-1-(5''-phospho-D-ribosyl)-4-imidazolecarboxamide + L-Glutamine <=> D-erythro-1-(Imidazol-4-yl)glycerol 3-phosphate + 1-(5'-Phosphoribosyl)-5-amino-4-imidazolecarboxamide + L-Glutamate (R04558, EC 4.3.2.10). Catalysed by imidazole glycerol-phosphate synthase: KLLA0_F06578g.
Step 6: D-erythro-1-(Imidazol-4-yl)glycerol 3-phosphate <=> 3-(Imidazol-4-yl)-2-oxopropyl phosphate. D-erythro-1-(Imidazol-4-yl)glycerol 3-phosphate <=> 3-(Imidazol-4-yl)-2-oxopropyl phosphate + H2O (R03457, EC 4.2.1.19). Catalysed by imidazoleglycerol-phosphate dehydratase: KLLA0_F00968g.
Step 7: 3-(Imidazol-4-yl)-2-oxopropyl phosphate <=> L-Histidinol phosphate. L-Histidinol phosphate + 2-Oxoglutarate <=> 3-(Imidazol-4-yl)-2-oxopropyl phosphate + L-Glutamate (R03243, EC 2.6.1.9). Catalysed by histidinol-phosphate aminotransferase: KLLA0_F03509g.
Step 8: L-Histidinol phosphate <=> L-Histidinol. L-Histidinol phosphate + H2O <=> L-Histidinol + Orthophosphate (R03013, EC 3.1.3.15). Catalysed by histidinol-phosphatase (PHP family): KLLA0_A08470g.
Step 9: L-Histidinol <=> L-Histidinal. L-Histidinol + NAD+ <=> L-Histidinal + NADH + H+ (R03012, EC 1.1.1.23). Catalysed by phosphoribosyl-ATP pyrophosphohydrolase / phosphoribosyl-AMP cyclohydrolase / histidinol dehydrogenase: KLLA0_C01452g.
Step 10: L-Histidinal <=> L-Histidine. L-Histidinal + H2O + NAD+ <=> L-Histidine + NADH + H+ (R01163, EC 1.1.1.23). Catalysed by phosphoribosyl-ATP pyrophosphohydrolase / phosphoribosyl-AMP cyclohydrolase / histidinol dehydrogenase: KLLA0_C01452g.

[Heme biosynthesis, animals and fungi, glycine => heme (module M00868, complete in this genome)]
Step 1: Glycine <=> 5-Aminolevulinate. Succinyl-CoA + Glycine <=> 5-Aminolevulinate + CoA + CO2 (R00830, EC 2.3.1.37). Catalysed by 5-aminolevulinate synthase: KLLA0_C15059g.
Step 2: 5-Aminolevulinate <=> Porphobilinogen. 2 5-Aminolevulinate <=> Porphobilinogen + 2 H2O (R00036, EC 4.2.1.24). Catalysed by porphobilinogen synthase: KLLA0_F09273g.
Step 3: Porphobilinogen <=> Hydroxymethylbilane. 4 Porphobilinogen + H2O <=> Hydroxymethylbilane + 4 Ammonia (R00084, EC 2.5.1.61). Catalysed by hydroxymethylbilane synthase: KLLA0_C15147g.
Step 4: Hydroxymethylbilane <=> Uroporphyrinogen III. Hydroxymethylbilane <=> Uroporphyrinogen III + H2O (R03165, EC 4.2.1.75). Catalysed by uroporphyrinogen-III synthase: KLLA0_C07150g.
Step 5: Uroporphyrinogen III <=> Coproporphyrinogen III. Uroporphyrinogen III <=> Coproporphyrinogen III + 4 CO2 (R03197, EC 4.1.1.37). Catalysed by uroporphyrinogen decarboxylase: KLLA0_F11770g.
Step 6: Coproporphyrinogen III <=> Protoporphyrinogen IX. Coproporphyrinogen III + Oxygen <=> Protoporphyrinogen IX + 2 CO2 + 2 H2O (R03220, EC 1.3.3.3). Catalysed by coproporphyrinogen III oxidase: KLLA0_F18546g.
Step 7: Protoporphyrinogen IX <=> Protoporphyrin. Protoporphyrinogen IX + 3 Oxygen <=> Protoporphyrin + 3 Hydrogen peroxide (R03222, EC 1.3.3.4). Catalysed by protoporphyrinogen/coproporphyrinogen III oxidase: KLLA0_B11616g.
Step 8: Protoporphyrin <=> Heme. Protoporphyrin + Fe2+ <=> Heme + 2 H+ (R00310, EC 4.98.1.1). Catalysed by protoporphyrin/coproporphyrin ferrochelatase: KLLA0_F20141g.

[Shikimate pathway, phosphoenolpyruvate + erythrose-4P => chorismate (module M00022, complete in this genome)]
Step 1: Phosphoenolpyruvate + D-Erythrose 4-phosphate <=> 2-Dehydro-3-deoxy-D-arabino-heptonate 7-phosphate. Phosphoenolpyruvate + D-Erythrose 4-phosphate + H2O <=> 2-Dehydro-3-deoxy-D-arabino-heptonate 7-phosphate + Orthophosphate (R01826, EC 2.5.1.54). Catalysed by 3-deoxy-7-phosphoheptulonate synthase: KLLA0_F06556g, KLLA0_F18744g.
Step 2: 2-Dehydro-3-deoxy-D-arabino-heptonate 7-phosphate <=> 3-Dehydroquinate. 2-Dehydro-3-deoxy-D-arabino-heptonate 7-phosphate <=> 3-Dehydroquinate + Orthophosphate (R03083, EC 4.2.3.4). Catalysed by pentafunctional AROM polypeptide: KLLA0_F19712g.
Step 3: 3-Dehydroquinate <=> 3-Dehydroshikimate. 3-Dehydroquinate <=> 3-Dehydroshikimate + H2O (R03084, EC 4.2.1.10). Catalysed by pentafunctional AROM polypeptide: KLLA0_F19712g.
Step 4: 3-Dehydroshikimate <=> Shikimate. Shikimate + NADP+ <=> 3-Dehydroshikimate + NADPH + H+ (R02413, EC 1.1.1.25). Catalysed by pentafunctional AROM polypeptide: KLLA0_F19712g.
Step 5: Shikimate <=> Shikimate 3-phosphate. ATP + Shikimate <=> ADP + Shikimate 3-phosphate (R02412, EC 2.7.1.71). Catalysed by pentafunctional AROM polypeptide: KLLA0_F19712g.
Step 6: Shikimate 3-phosphate <=> 5-O-(1-Carboxyvinyl)-3-phosphoshikimate. Phosphoenolpyruvate + Shikimate 3-phosphate <=> Orthophosphate + 5-O-(1-Carboxyvinyl)-3-phosphoshikimate (R03460, EC 2.5.1.19). Catalysed by pentafunctional AROM polypeptide: KLLA0_F19712g.
Step 7: 5-O-(1-Carboxyvinyl)-3-phosphoshikimate <=> Chorismate. 5-O-(1-Carboxyvinyl)-3-phosphoshikimate <=> Chorismate + Orthophosphate (R01714, EC 4.2.3.5). Catalysed by chorismate synthase: KLLA0_E09065g.

[C5 isoprenoid biosynthesis, mevalonate pathway (module M00095, complete in this genome)]
Step 1: Acetyl-CoA <=> Acetoacetyl-CoA. 2 Acetyl-CoA <=> CoA + Acetoacetyl-CoA (R00238, EC 2.3.1.16, 2.3.1.9). Catalysed by acetyl-CoA C-acetyltransferase: KLLA0_D12056g; acetyl-CoA acyltransferase 1: KLLA0_F10879g.
Step 2: Acetoacetyl-CoA + Acetyl-CoA <=> (S)-3-Hydroxy-3-methylglutaryl-CoA. (S)-3-Hydroxy-3-methylglutaryl-CoA + CoA <=> Acetyl-CoA + H2O + Acetoacetyl-CoA (R01978, EC 2.3.3.10). Catalysed by hydroxymethylglutaryl-CoA synthase: KLLA0_D10505g.
Step 3: (S)-3-Hydroxy-3-methylglutaryl-CoA <=> (R)-Mevalonate. (R)-Mevalonate + CoA + 2 NADP+ <=> (S)-3-Hydroxy-3-methylglutaryl-CoA + 2 NADPH + 2 H+ (R02082, EC 1.1.1.34). Catalysed by hydroxymethylglutaryl-CoA reductase (NADPH): KLLA0_B04642g.
Step 4: (R)-Mevalonate <=> (R)-5-Phosphomevalonate. ATP + (R)-Mevalonate <=> ADP + (R)-5-Phosphomevalonate (R02245, EC 2.7.1.36). Catalysed by mevalonate kinase: KLLA0_C07469g.
Step 5: (R)-5-Phosphomevalonate <=> (R)-5-Diphosphomevalonate. ATP + (R)-5-Phosphomevalonate <=> ADP + (R)-5-Diphosphomevalonate (R03245, EC 2.7.4.2). Catalysed by phosphomevalonate kinase: KLLA0_C07084g.
Step 6: (R)-5-Diphosphomevalonate <=> Isopentenyl diphosphate. ATP + (R)-5-Diphosphomevalonate <=> ADP + Orthophosphate + Isopentenyl diphosphate + CO2 (R01121, EC 4.1.1.33). Catalysed by diphosphomevalonate decarboxylase: KLLA0_F10285g.
Step 7: Isopentenyl diphosphate <=> Dimethylallyl diphosphate (R01123, EC 5.3.3.2). Catalysed by isopentenyl-diphosphate Delta-isomerase: KLLA0_F00924g.

[Tryptophan biosynthesis, chorismate => tryptophan (module M00023, complete in this genome)]
Step 1: Chorismate <=> Anthranilate. Chorismate + Ammonia <=> Anthranilate + Pyruvate + H2O (R00985, EC 4.1.3.27). Catalysed by anthranilate synthase / indole-3-glycerol phosphate synthase: KLLA0_B14366g; anthranilate synthase component I: KLLA0_E19999g. Alternatively: Chorismate + L-Glutamine <=> Anthranilate + Pyruvate + L-Glutamate (R00986, EC 4.1.3.27). Catalysed by anthranilate synthase / indole-3-glycerol phosphate synthase: KLLA0_B14366g; anthranilate synthase component I: KLLA0_E19999g.
Step 2: Anthranilate <=> N-(5-Phospho-D-ribosyl)anthranilate. N-(5-Phospho-D-ribosyl)anthranilate + Diphosphate <=> Anthranilate + 5-Phospho-alpha-D-ribose 1-diphosphate (R01073, EC 2.4.2.18). Catalysed by anthranilate phosphoribosyltransferase: KLLA0_E21561g.
Step 3: N-(5-Phospho-D-ribosyl)anthranilate <=> 1-(2-Carboxyphenylamino)-1-deoxy-D-ribulose 5-phosphate (R03509, EC 5.3.1.24). Catalysed by phosphoribosylanthranilate isomerase: KLLA0_E17645g.
Step 4: 1-(2-Carboxyphenylamino)-1-deoxy-D-ribulose 5-phosphate <=> Indoleglycerol phosphate. 1-(2-Carboxyphenylamino)-1-deoxy-D-ribulose 5-phosphate <=> Indoleglycerol phosphate + CO2 + H2O (R03508, EC 4.1.1.48). Catalysed by anthranilate synthase / indole-3-glycerol phosphate synthase: KLLA0_B14366g.
Step 5: Indoleglycerol phosphate <=> L-Tryptophan. L-Serine + Indoleglycerol phosphate <=> L-Tryptophan + D-Glyceraldehyde 3-phosphate + H2O (R02722, EC 4.2.1.20). Catalysed by tryptophan synthase: KLLA0_E10649g.

[Glyoxylate cycle (module M00012, complete in this genome)]
Step 1: Acetyl-CoA + Oxaloacetate <=> Citrate. Citrate + CoA <=> Acetyl-CoA + H2O + Oxaloacetate (R00351, EC 2.3.3.1). Catalysed by citrate synthase: KLLA0_E14235g, KLLA0_F12760g.
Step 2: Citrate <=> cis-Aconitate. Citrate <=> cis-Aconitate + H2O (R01325, EC 4.2.1.3). Catalysed by aconitate hydratase: KLLA0_C17314g.
Step 3: cis-Aconitate <=> Isocitrate. Isocitrate <=> cis-Aconitate + H2O (R01900, EC 4.2.1.3). Catalysed by aconitate hydratase: KLLA0_C17314g.
Step 4: Isocitrate <=> Glyoxylate. Isocitrate <=> Succinate + Glyoxylate (R00479, EC 4.1.3.1). Catalysed by isocitrate/methylisocitrate lyase: KLLA0_C08107g, KLLA0_E13905g.
Step 5: Acetyl-CoA + Glyoxylate <=> (S)-Malate. (S)-Malate + CoA <=> Acetyl-CoA + H2O + Glyoxylate (R00472, EC 2.3.3.9). Catalysed by malate synthase: KLLA0_F23914g.
Step 6: (S)-Malate <=> Oxaloacetate. (S)-Malate + NAD+ <=> Oxaloacetate + NADH + H+ (R00342, EC 1.1.1.37). Catalysed by malate dehydrogenase: KLLA0_E07525g, KLLA0_F17050g, KLLA0_F25960g.

[Threonine biosynthesis, aspartate => homoserine => threonine (module M00018, complete in this genome)]
Step 1: L-Aspartate <=> 4-Phospho-L-aspartate. ATP + L-Aspartate <=> ADP + 4-Phospho-L-aspartate (R00480, EC 2.7.2.4). Catalysed by aspartate kinase: KLLA0_F27599g.
Step 2: 4-Phospho-L-aspartate <=> L-Aspartate 4-semialdehyde. L-Aspartate 4-semialdehyde + Orthophosphate + NADP+ <=> 4-Phospho-L-aspartate + NADPH + H+ (R02291, EC 1.2.1.11). Catalysed by aspartate-semialdehyde dehydrogenase: KLLA0_D16731g.
Step 3: L-Aspartate 4-semialdehyde <=> L-Homoserine. L-Homoserine + NAD+ <=> L-Aspartate 4-semialdehyde + NADH + H+ (R01773, EC 1.1.1.3). Catalysed by homoserine dehydrogenase: KLLA0_B03872g. Alternatively: L-Homoserine + NADP+ <=> L-Aspartate 4-semialdehyde + NADPH + H+ (R01775, EC 1.1.1.3). Catalysed by homoserine dehydrogenase: KLLA0_B03872g.
Step 4: L-Homoserine <=> O-Phospho-L-homoserine. ATP + L-Homoserine <=> ADP + O-Phospho-L-homoserine (R01771, EC 2.7.1.39). Catalysed by homoserine kinase: KLLA0_E11551g.
Step 5: O-Phospho-L-homoserine <=> L-Threonine. O-Phospho-L-homoserine + H2O <=> L-Threonine + Orthophosphate (R01466, EC 4.2.3.1). Catalysed by threonine synthase: KLLA0_C09020g.

[Leucine biosynthesis, 2-oxoisovalerate => 2-oxoisocaproate (module M00432, complete in this genome)]
Step 1: 3-Methyl-2-oxobutanoic acid + Acetyl-CoA <=> alpha-Isopropylmalate. alpha-Isopropylmalate + CoA <=> Acetyl-CoA + 3-Methyl-2-oxobutanoic acid + H2O (R01213, EC 2.3.3.13). Catalysed by 2-isopropylmalate synthase: KLLA0_D14201g, KLLA0_F23529g.
Step 2: alpha-Isopropylmalate <=> (2R,3S)-3-Isopropylmalate. alpha-Isopropylmalate <=> 2-Isopropylmaleate + H2O (R03968, EC 4.2.1.33). Catalysed by 3-isopropylmalate dehydratase: KLLA0_A04961g. Then: (2R,3S)-3-Isopropylmalate <=> 2-Isopropylmaleate + H2O (R04001, EC 4.2.1.33). Catalysed by 3-isopropylmalate dehydratase: KLLA0_A04961g.
Step 3: (2R,3S)-3-Isopropylmalate => 4-Methyl-2-oxopentanoate. (2R,3S)-3-Isopropylmalate + NAD+ <=> (2S)-2-Isopropyl-3-oxosuccinate + NADH + H+ (R04426, EC 1.1.1.85). Catalysed by 3-isopropylmalate dehydrogenase: KLLA0_D04906g. Then: 4-Methyl-2-oxopentanoate + CO2 <=> (2S)-2-Isopropyl-3-oxosuccinate (R01652). Non-enzymatic.

[Phenylalanine biosynthesis, chorismate => phenylpyruvate => phenylalanine (module M00024, complete in this genome)]
Step 1: Chorismate <=> Prephenate (R01715, EC 5.4.99.5). Catalysed by chorismate mutase: KLLA0_B08481g.
Step 2: Prephenate <=> Phenylpyruvate. Prephenate <=> Phenylpyruvate + H2O + CO2 (R01373, EC 4.2.1.51). Catalysed by prephenate dehydratase: KLLA0_E07173g.
Step 3: Phenylpyruvate <=> L-Phenylalanine. L-Phenylalanine + 2-Oxoglutarate <=> Phenylpyruvate + L-Glutamate (R00694, EC 2.6.1.1, 2.6.1.5, 2.6.1.57, 2.6.1.9). Catalysed by histidinol-phosphate aminotransferase: KLLA0_F03509g; aromatic amino acid aminotransferase I / 2-aminoadipate transaminase: KLLA0_A04906g, KLLA0_F10021g; aromatic amino acid aminotransferase II: KLLA0_D11110g; aspartate aminotransferase, cytoplasmic: KLLA0_F17754g; aspartate aminotransferase, mitochondrial: KLLA0_F13640g.

[C10-C20 isoprenoid biosynthesis, non-plant eukaryotes (module M00367, complete in this genome)]
Step 1: Dimethylallyl diphosphate + Isopentenyl diphosphate <=> Geranyl diphosphate. Dimethylallyl diphosphate + Isopentenyl diphosphate <=> Diphosphate + Geranyl diphosphate (R01658, EC 2.5.1.1). Catalysed by farnesyl diphosphate synthase: KLLA0_A06732g; geranylgeranyl diphosphate synthase, type III: KLLA0_E23299g.
Step 2: Geranyl diphosphate + Isopentenyl diphosphate <=> trans,trans-Farnesyl diphosphate. Geranyl diphosphate + Isopentenyl diphosphate <=> Diphosphate + trans,trans-Farnesyl diphosphate (R02003, EC 2.5.1.10). Catalysed by farnesyl diphosphate synthase: KLLA0_A06732g; geranylgeranyl diphosphate synthase, type III: KLLA0_E23299g.
Step 3: trans,trans-Farnesyl diphosphate + Isopentenyl diphosphate <=> Geranylgeranyl diphosphate. trans,trans-Farnesyl diphosphate + Isopentenyl diphosphate <=> Diphosphate + Geranylgeranyl diphosphate (R02061, EC 2.5.1.29). Catalysed by geranylgeranyl diphosphate synthase, type III: KLLA0_E23299g.

[Photorespiration (module M00532, partly present)]
Step 1: D-Ribulose 1,5-bisphosphate <=> 2-Phosphoglycolate + 3-Phospho-D-glycerate. Reaction R03140. No gene is listed for this step.
Step 2: 2-Phosphoglycolate <=> Glycolate. Reaction R01334. No gene is listed for this step.
Step 3: Glycolate + Oxygen <=> Glyoxylate + Hydrogen peroxide. Reaction R00475. No gene is listed for this step.
Step 4: Hydrogen peroxide <=> Oxygen. 2 Hydrogen peroxide <=> Oxygen + 2 H2O (R00009, EC 1.11.1.6). Catalysed by catalase: KLLA0_D11660g, KLLA0_D14685g.
Step 5: From the product of step 3: Glyoxylate + L-Glutamate <=> 2-Oxoglutarate + Glycine. Glycine + 2-Oxoglutarate <=> Glyoxylate + L-Glutamate (R00372, EC 2.6.1.44). Catalysed by alanine-glyoxylate transaminase / serine-glyoxylate transaminase / serine-pyruvate transaminase: KLLA0_F08954g.
* Alternative to step 5: Glyoxylate => Glycine. L-Alanine + Glyoxylate <=> Pyruvate + Glycine (R00369, EC 2.6.1.44). Catalysed by alanine-glyoxylate transaminase / serine-glyoxylate transaminase / serine-pyruvate transaminase: KLLA0_F08954g.
Step 6: Glycine <=> L-Serine. 5,10-Methylenetetrahydrofolate + Glycine + H2O <=> Tetrahydrofolate + L-Serine (R00945, EC 2.1.2.1). Catalysed by glycine hydroxymethyltransferase: KLLA0_F01210g, KLLA0_F08921g.
Step 7: L-Serine + Glyoxylate <=> Hydroxypyruvate + Glycine (R00588, EC 2.6.1.45). Catalysed by alanine-glyoxylate transaminase / serine-glyoxylate transaminase / serine-pyruvate transaminase: KLLA0_F08954g.
Step 8: Hydroxypyruvate <=> D-Glycerate. D-Glycerate + NAD+ <=> Hydroxypyruvate + NADH + H+ (R01388, EC 1.1.1.26). Catalysed by glyoxylate reductase: KLLA0_C02167g.
Step 9: D-Glycerate <=> 3-Phospho-D-glycerate. ATP + D-Glycerate <=> ADP + 3-Phospho-D-glycerate (R01514, EC 2.7.1.31). Catalysed by D-glycerate 3-kinase: KLLA0_E16501g.
Step 10: From the product of step 7: Glycine <=> Ammonia. Glycine + Tetrahydrofolate + NAD+ <=> 5,10-Methylenetetrahydrofolate + Ammonia + CO2 + NADH + H+ (R01221, EC 1.4.1.27). Catalysed by glycine cleavage system P protein (glycine dehydrogenase): KLLA0_D12738g; dihydrolipoyl dehydrogenase: KLLA0_D11154g; glycine cleavage system T protein (aminomethyltransferase): KLLA0_B06754g; glycine cleavage system H protein: KLLA0_A03597g.

[Riboflavin biosynthesis, plants and bacteria, GTP => riboflavin/FMN/FAD (module M00125, partly present)]
Step 1: GTP <=> 2,5-Diamino-6-(5-phospho-D-ribosylamino)pyrimidin-4(3H)-one. GTP + 4 H2O <=> Formate + 2,5-Diamino-6-(5-phospho-D-ribosylamino)pyrimidin-4(3H)-one + 2 Orthophosphate (R00425, EC 3.5.4.25). Catalysed by GTP cyclohydrolase II: KLLA0_B12375g.
Step 2: 2,5-Diamino-6-(5-phospho-D-ribosylamino)pyrimidin-4(3H)-one <=> 5-Amino-6-(5'-phosphoribosylamino)uracil. Reaction R03459. No gene is listed for this step.
Step 3: 5-Amino-6-(5'-phosphoribosylamino)uracil <=> 5-Amino-6-(5'-phospho-D-ribitylamino)uracil. Reaction R03458. No gene is listed for this step.
Step 4: 5-Amino-6-(5'-phospho-D-ribitylamino)uracil <=> 5-Amino-6-(1-D-ribitylamino)uracil. Reaction R07280. No gene is listed for this step.
Step 5: New starting compound: D-Ribulose 5-phosphate <=> L-3,4-Dihydroxybutan-2-one 4-phosphate. D-Ribulose 5-phosphate <=> L-3,4-Dihydroxybutan-2-one 4-phosphate + Formate (R07281, EC 4.1.99.12). Catalysed by 3,4-dihydroxy 2-butanone 4-phosphate synthase: KLLA0_B07755g.
Step 6: 5-Amino-6-(1-D-ribitylamino)uracil + L-3,4-Dihydroxybutan-2-one 4-phosphate <=> 6,7-Dimethyl-8-(D-ribityl)lumazine. 5-Amino-6-(1-D-ribitylamino)uracil + L-3,4-Dihydroxybutan-2-one 4-phosphate <=> 6,7-Dimethyl-8-(D-ribityl)lumazine + 2 H2O + Orthophosphate (R04457, EC 2.5.1.78). Catalysed by 6,7-dimethyl-8-ribityllumazine synthase: KLLA0_E01959g.
Step 7: 6,7-Dimethyl-8-(D-ribityl)lumazine <=> Riboflavin. 2 6,7-Dimethyl-8-(D-ribityl)lumazine <=> Riboflavin + 5-Amino-6-(1-D-ribitylamino)uracil (R00066, EC 2.5.1.9). Catalysed by riboflavin synthase: KLLA0_D15895g.
Step 8: Riboflavin <=> FMN. ATP + Riboflavin <=> ADP + FMN (R00549, EC 2.7.1.26). Catalysed by riboflavin kinase: KLLA0_C15213g.
Step 9: FMN <=> FAD. ATP + FMN <=> Diphosphate + FAD (R00161, EC 2.7.7.2). Catalysed by FAD synthetase: KLLA0_E13377g.

[Siroheme biosynthesis, glutamyl-tRNA => siroheme (module M00846, partly present)]
Step 1: L-Glutamyl-tRNA(Glu) <=> (S)-4-Amino-5-oxopentanoate. Reaction R04109. No gene is listed for this step.
Step 2: (S)-4-Amino-5-oxopentanoate <=> 5-Aminolevulinate. Reaction R02272. No gene is listed for this step.
Step 3: 5-Aminolevulinate <=> Porphobilinogen. Reaction R00036 (KLLA0_F09273g), as in step 2 of module M00868.
Step 4: Porphobilinogen <=> Hydroxymethylbilane. Reaction R00084 (KLLA0_C15147g), as in step 3 of module M00868.
Step 5: Hydroxymethylbilane <=> Uroporphyrinogen III. Reaction R03165 (KLLA0_C07150g), as in step 4 of module M00868.
Step 6: Uroporphyrinogen III <=> Precorrin 2. 2 S-Adenosyl-L-methionine + Uroporphyrinogen III <=> 2 S-Adenosyl-L-homocysteine + Precorrin 2 (R03194, EC 2.1.1.107). Catalysed by uroporphyrin-III C-methyltransferase: KLLA0_F16170g.
Step 7: Precorrin 2 <=> Sirohydrochlorin. Precorrin 2 + NAD+ <=> Sirohydrochlorin + NADH + H+ (R03947, EC 1.3.1.76). Catalysed by precorrin-2 dehydrogenase / sirohydrochlorin ferrochelatase: KLLA0_C05544g.
Step 8: Sirohydrochlorin <=> Siroheme. Siroheme + 2 H+ <=> Fe2+ + Sirohydrochlorin (R02864, EC 4.99.1.4). Catalysed by precorrin-2 dehydrogenase / sirohydrochlorin ferrochelatase: KLLA0_C05544g.

[Pantothenate biosynthesis, valine/L-aspartate => pantothenate (module M00119, partly present)]
Step 1: L-Valine <=> 3-Methyl-2-oxobutanoic acid. Reaction R01214 (KLLA0_A10307g), as in step 5 of module M00019.
Step 2: 3-Methyl-2-oxobutanoic acid <=> 2-Dehydropantoate. 5,10-Methylenetetrahydrofolate + 3-Methyl-2-oxobutanoic acid + H2O <=> Tetrahydrofolate + 2-Dehydropantoate (R01226, EC 2.1.2.11). Catalysed by 3-methyl-2-oxobutanoate hydroxymethyltransferase: KLLA0_E24399g.
Step 3: 2-Dehydropantoate <=> (R)-Pantoate. (R)-Pantoate + NADP+ <=> 2-Dehydropantoate + NADPH + H+ (R02472, EC 1.1.1.169). Catalysed by 2-dehydropantoate 2-reductase: KLLA0_C14674g.
Step 4: New starting compound: L-Aspartate <=> beta-Alanine. L-Aspartate <=> beta-Alanine + CO2 (R00489, EC 4.1.1.15). Catalysed by glutamate decarboxylase: KLLA0_C14432g.
